Cardiolipin Biosynthesis CL(16:0/22:5(7Z,10Z,13Z,16Z,19Z)/20:4(5Z,8Z,11Z,14Z)/20:3(11Z,14Z,17Z)) (SMP0208089)

Organism: Homo sapiens
Category: Metabolite Pathway / Metabolic

Reactions among these elements
1. Dihydroxyacetone phosphate + NADH => Glycerol 3-phosphate + NAD; enzyme: Glycerol-3-phosphate dehydrogenase [NAD(+)], cytoplasmic (GPD1)
2. LysoPA(16:0/0:0) + Clupanodonoyl-CoA => PA(16:0/22:5(7Z,10Z,13Z,16Z,19Z)) + Coenzyme A; enzyme: 1-Acyl-sn-glycerol-3-phosphate acyltransferase epsilon (AGPAT5)
3. Cytidine triphosphate + PA(16:0/22:5(7Z,10Z,13Z,16Z,19Z)) => Pyrophosphate + CDP-DG(16:0/22:5(7Z,10Z,13Z,16Z,19Z)); enzyme: Phosphatidate cytidylyltransferase 2 (CDS2)
4. CDP-DG(16:0/22:5(7Z,10Z,13Z,16Z,19Z)) + Glycerol 3-phosphate => PGP(16:0/22:5(7Z,10Z,13Z,16Z,19Z)) + Cytidine monophosphate; enzyme: CDP-diacylglycerol--glycerol-3-phosphate 3-phosphatidyltransferase, mitochondrial (PGS1)

Proteins
Glycerol-3-phosphate dehydrogenase [NAD(+)], cytoplasmic (GPD1, P21695); 1-Acyl-sn-glycerol-3-phosphate acyltransferase epsilon (AGPAT5, Q9NUQ2); Phosphatidate cytidylyltransferase 2 (CDS2, O95674); CDP-diacylglycerol--glycerol-3-phosphate 3-phosphatidyltransferase, mitochondrial (PGS1, Q32NB8); Phosphatidylglycerophosphatase and protein-tyrosine phosphatase 1 (PTPMT1, Q8WUK0); Cardiolipin synthase (CRLS1, Q9UJA2); Glycerol-3-phosphate acyltransferase

Genes in the diagram
GPAM

Metabolites
CDP-DG(16:0/22:5(7Z,10Z,13Z,16Z,19Z)); Clupanodonoyl-CoA; Coenzyme A; Cytidine monophosphate; Cytidine triphosphate; Dihydroxyacetone phosphate; Glycerol 3-phosphate; Hydrogen Ion; LysoPA(16:0/0:0); NAD; NADH; PA(16:0/22:5(7Z,10Z,13Z,16Z,19Z)); PG(16:0/16:0); PGP(16:0/22:5(7Z,10Z,13Z,16Z,19Z)); Phosphate; Pyrophosphate; Water

Summary
Cardiolipin (CL) is an important component of the inner mitochondrial membrane where it constitutes about 20% of the total lipid composition. It is essential for the optimal function of numerous enzymes that are involved in mitochondrial energy metabolism (Wikipedia). Cardiolipin biosynthesis occurs mainly in the mitochondria, but there also exists an alternative synthesis route for CDP-diacylglycerol that takes place in the endoplasmic reticulum. This second route may supplement this pathway. All membrane-localized enzymes are coloured dark green in the image. First, dihydroxyacetone phosphate (or glycerone phosphate) from glycolysis is used by the cytosolic enzyme glycerol-3-phosphate dehydrogenase [NAD(+)] to synthesize sn-glycerol 3-phosphate. Second, the mitochondrial outer membrane enzyme glycerol-3-phosphate acyltransferase esterifies an acyl-group to the sn-1 position of sn-glycerol 3-phosphate to form 1-acyl-sn-glycerol 3-phosphate (lysophosphatidic acid or LPA). Third, the enzyme 1-acyl-sn-glycerol-3-phosphate acyltransferase converts LPA into phosphatidic acid (PA or 1,2-diacyl-sn-glycerol 3-phosphate) by esterifying an acyl-group to the sn-2 position of the glycerol backbone. PA is then transferred to the inner mitochondrial membrane to continue cardiolipin synthesis. Fourth, magnesium-dependent phosphatidate cytidylyltransferase catalyzes the conversion of PA into CDP-diacylglycerol. Fifth, CDP-diacylglycerol--glycerol-3-phosphate 3-phosphatidyltransferase synthesizes phosphatidylglycerophosphate (PGP). Sixth, phosphatidylglycerophosphatase and protein-tyrosine phosphatase dephosphorylates PGP to form phosphatidylglycerol (PG). Last, cardiolipin synthase catalyzes the synthesis of cardiolipin by transferring a phosphatidyl group from a second CDP-diacylglycerol to PG. It requires a divalent metal cation cofactor.

References
PMID 16678169, PMID 21173190, PMID 22409430, PMID 16460752, PMID 24549054, PMID 7772607, PMID 14702039, PMID 17974005